One subsystem of Streptococcus_pyogenes_MGAS6180_SEED_model (yw595/SEED), a genome-scale metabolic model of Streptococcus pyogenes MGAS6180: 3 reactions and 2 genes.
The model file names no subsystems; reactions are grouped by the subsystem or pathway that their identifiers have in BiGG, VMH, KEGG or MetaCyc, so a group may be only a fragment of its pathway.

1. Succinate-semialdehyde:NAD+ oxidoreductase, EC 1.2.1.24
   H2O + NAD + 4-Oxobutanoate <-> NADH + Succinate + 2 H+  (cytosol)
   Genes: peg.1148

2. Succinate-semialdehyde:NADP+ oxidoreductase, EC 1.2.1.16, 1.2.1.79
   H2O + NADP + 4-Oxobutanoate <-> NADPH + Succinate + 2 H+  (cytosol)
   Genes: peg.1148

3. L-Alanine:glyoxylate aminotransferase, EC 2.6.1.44
   L-Alanine + Glyoxalate <-> Pyruvate + Glycine  (cytosol)
   Genes: GAPFILLING

Subsystem: Alanine, aspartate and glutamate metabolism